Fatty acid biosynthesis in Haemophilus influenzae (strain PittGG)
Subsystem of Path2Models BMID000000140343, a genome-scale metabolic model of Haemophilus influenzae (strain PittGG). It holds 44 reactions and 12 genes.
The model assigns no subsystems; reactions are grouped by the KEGG pathway of their KEGG reaction, so a group may be only a fragment of its pathway. Arrows are two-way because the pipeline did not curate directions.

1. R07765, EC 1.3.1.93
   H(+) + NADH(2-) + (2E)-Octadecenoyl-[acp] <-> Octadecanoyl-[acyl-carrier protein] + NAD(+)  (intracellular)
   Genes: CGSHiGG_02410

2. Hexadecanoyl-[acyl-carrier protein]:malonyl-CoA C-acyltransferase(decarboxylating, oxoacyl- and enoyl-reducing), EC 1.3.1.9, 2.3.1.86
   H(+) + NADH(2-) + trans-Hexadec-2-enoyl-[acp] <-> NAD(+) + palmitoyl-[acyl-carrier protein]  (intracellular)
   Genes: CGSHiGG_02410

3. R07762, EC 2.3.1.179, 2.3.1.199, 2.3.1.41
   CO(2) + 3-Oxostearoyl-[acp] + holo-[acyl-carrier protein] <-> carboxyacetyl-[acyl-carrier protein] + palmitoyl-[acyl-carrier protein]  (intracellular)
   Genes: CGSHiGG_00290

4. Hexadecanoyl-[acyl-carrier protein:malonyl-CoA C-acyltransferase(decarboxylating, oxoacyl- and enoyl-reducing and thioester-hydrolysing), EC 1.3.1.10, 2.3.1.85
   H(+) + trans-Hexadec-2-enoyl-[acp] + NADPH <-> NADP(+) + palmitoyl-[acyl-carrier protein]  (intracellular)
   Genes: CGSHiGG_02410

5. R07763, EC 1.1.1.100
   H(+) + 3-Oxostearoyl-[acp] + NADPH <-> 3-Hydroxyoctadecanoyl-[acp] + NADP(+)  (intracellular)
   Genes: CGSHiGG_03370

6. R07764, EC 4.2.1.134
   H2O + (2E)-Octadecenoyl-[acp] <-> 3-Hydroxyoctadecanoyl-[acp]  (intracellular)
   Genes: CGSHiGG_08945

7. (3R)-3-Hydroxypalmitoyl-[acyl-carrier-protein]:NADP+ oxidoreductase, EC 1.1.1.100, 2.3.1.85, 2.3.1.86
   H(+) + 3-oxopalmitoyl-[acyl-carrier protein] + NADPH <-> (3R)-3-Hydroxypalmitoyl-[acyl-carrier protein] + NADP(+)  (intracellular)
   Genes: CGSHiGG_03370

8. (3R)-3-Hydroxypalmitoyl-[acyl-carrier-protein] hydro-lyase, EC 2.3.1.85, 2.3.1.86, 4.2.1.59, 4.2.1.61
   H2O + trans-Hexadec-2-enoyl-[acp] <-> (3R)-3-Hydroxypalmitoyl-[acyl-carrier protein]  (intracellular)
   Genes: CGSHiGG_01265 or CGSHiGG_08945

9. (3R)-3-Hydroxytetradecanoyl-[acyl-carrier-protein]:NADP+ oxidoreductase, EC 1.1.1.100, 2.3.1.85, 2.3.1.86
   H(+) + 3-Oxotetradecanoyl-[acp] + NADPH <-> (3R)-3-Hydroxytetradecanoyl-[acyl-carrier protein] + NADP(+)  (intracellular)
   Genes: CGSHiGG_03370

10. (3R)-3-Hydroxypalmitoyl-[acyl-carrier-protein] hydro-lyase, EC 2.3.1.85, 2.3.1.86, 4.2.1.59, 4.2.1.61
   H2O + trans-Tetradec-2-enoyl-[acp] <-> (3R)-3-Hydroxytetradecanoyl-[acyl-carrier protein]  (intracellular)
   Genes: CGSHiGG_01265 or CGSHiGG_08945

11. (3R)-3-Hydroxydodecanoyl-[acyl-carrier-protein]:NADP+ oxidoreductase, EC 1.1.1.100, 2.3.1.85, 2.3.1.86
   H(+) + 3-Oxododecanoyl-[acp] + NADPH <-> (R)-3-Hydroxydodecanoyl-[acp] + NADP(+)  (intracellular)
   Genes: CGSHiGG_03370

12. (3R)-3-Hydroxybutanoyl-[acyl-carrier-protein] hydro-lyase, EC 2.3.1.85, 2.3.1.86, 4.2.1.58, 4.2.1.59, 4.2.1.60, 4.2.1.61
   H2O + trans-Dodec-2-enoyl-[acp] <-> (R)-3-Hydroxydodecanoyl-[acp]  (intracellular)
   Genes: CGSHiGG_01265 or CGSHiGG_08945

13. (3R)-3-Hydroxydecanoyl-[acyl-carrier-protein]:NADP+ oxidoreductase, EC 1.1.1.100, 2.3.1.85, 2.3.1.86
   H(+) + 3-Oxodecanoyl-[acp] + NADPH <-> (3R)-3-Hydroxydecanoyl-[acyl-carrier protein] + NADP(+)  (intracellular)
   Genes: CGSHiGG_03370

14. (3R)-3-Hydroxybutanoyl-[acyl-carrier-protein] hydro-lyase, EC 2.3.1.85, 2.3.1.86, 4.2.1.58, 4.2.1.59, 4.2.1.60, 4.2.1.61
   H2O + trans-Dec-2-enoyl-[acp] <-> (3R)-3-Hydroxydecanoyl-[acyl-carrier protein]  (intracellular)
   Genes: CGSHiGG_01265 or CGSHiGG_08945

15. (3R)-3-Hydroxyoctanoyl-[acyl-carrier-protein]:NADP+ oxidoreductase, EC 1.1.1.100, 2.3.1.85, 2.3.1.86
   H(+) + 3-Oxooctanoyl-[acp] + NADPH <-> (3R)-3-Hydroxyoctanoyl-[acyl-carrier protein] + NADP(+)  (intracellular)
   Genes: CGSHiGG_03370

16. (3R)-3-Hydroxybutanoyl-[acyl-carrier-protein] hydro-lyase, EC 2.3.1.85, 2.3.1.86, 4.2.1.58, 4.2.1.59, 4.2.1.61
   H2O + trans-Oct-2-enoyl-[acp] <-> (3R)-3-Hydroxyoctanoyl-[acyl-carrier protein]  (intracellular)
   Genes: CGSHiGG_01265 or CGSHiGG_08945

17. (3R)-3-Hydroxyhexanoyl-[acyl-carrier-protein]:NADP+ oxidoreductase, EC 1.1.1.100, 2.3.1.85, 2.3.1.86
   H(+) + 3-Oxohexanoyl-[acp] + NADPH <-> (R)-3-Hydroxyhexanoyl-[acp] + NADP(+)  (intracellular)
   Genes: CGSHiGG_03370

18. (3R)-3-Hydroxybutanoyl-[acyl-carrier-protein] hydro-lyase, EC 2.3.1.85, 2.3.1.86, 4.2.1.58, 4.2.1.59
   H2O + trans-Hex-2-enoyl-[acp] <-> (R)-3-Hydroxyhexanoyl-[acp]  (intracellular)
   Genes: CGSHiGG_01265 or CGSHiGG_08945

19. (3R)-3-Hydroxybutanoyl-[acyl-carrier protein]:NADP+ oxidoreductase, EC 1.1.1.100, 2.3.1.85, 2.3.1.86
   H(+) + acetoacetyl-[acyl-carrier protein] + NADPH <-> NADP(+) + (3R)-3-Hydroxybutanoyl-[acyl-carrier protein]  (intracellular)
   Genes: CGSHiGG_03370

20. (3R)-3-Hydroxybutanoyl-[acyl-carrier-protein] hydro-lyase, EC 4.2.1.58, 4.2.1.59
   H2O + But-2-enoyl-[acyl-carrier protein] <-> (3R)-3-Hydroxybutanoyl-[acyl-carrier protein]  (intracellular)
   Genes: CGSHiGG_01265 or CGSHiGG_08945

21. Tetradecanoyl-[acyl-carrier protein]:malonyl-CoA C-acyltransferase(decarboxylating, oxoacyl- and enoyl-reducing and thioester-hydrolysing), EC 1.3.1.10, 2.3.1.85
   H(+) + trans-Tetradec-2-enoyl-[acp] + NADPH <-> NADP(+) + myristoyl-[acyl-carrier protein]  (intracellular)
   Genes: CGSHiGG_02410

22. Tetradecanoyl-[acyl-carrier protein]:malonyl-[acyl-carrier-protein] C-acyltransferase (decarboxylating), EC 2.3.1.179, 2.3.1.180, 2.3.1.41, 2.3.1.85, 2.3.1.86
   CO(2) + 3-oxopalmitoyl-[acyl-carrier protein] + holo-[acyl-carrier protein] <-> carboxyacetyl-[acyl-carrier protein] + myristoyl-[acyl-carrier protein]  (intracellular)
   Genes: CGSHiGG_00290

23. Acyl-[acyl-carrier-protein]:malonyl-[acyl-carrier-protein] C-acyltransferase (decarboxylating), EC 2.3.1.179, 2.3.1.180, 2.3.1.41, 2.3.1.85, 2.3.1.86
   acetyl-[acyl-carrier protein] + carboxyacetyl-[acyl-carrier protein] <-> acetoacetyl-[acyl-carrier protein] + CO(2) + holo-[acyl-carrier protein]  (intracellular)
   Genes: CGSHiGG_03380 or CGSHiGG_00290

24. acetyl-CoA:[acyl-carrier-protein] S-acetyltransferase, EC 2.3.1.179, 2.3.1.180, 2.3.1.38, 2.3.1.41, 2.3.1.85, 2.3.1.86
   CoA + acetyl-[acyl-carrier protein] <-> acetyl-CoA(4-) + holo-[acyl-carrier protein]  (intracellular)
   Genes: CGSHiGG_03380

25. dodecanoyl-[acyl-carrier-protein]:malonyl-[acyl-carrier-protein] C-acyltransferase (decarboxylating), EC 2.3.1.179, 2.3.1.180, 2.3.1.41, 2.3.1.85, 2.3.1.86
   CO(2) + 3-Oxotetradecanoyl-[acp] + holo-[acyl-carrier protein] <-> carboxyacetyl-[acyl-carrier protein] + a dodecanoyl-[acp]  (intracellular)
   Genes: CGSHiGG_00290

26. Dodecanoyl-[acyl-carrier protein]:malonyl-CoA C-acyltransferase(decarboxylating, oxoacyl- and enoyl-reducing), EC 1.3.1.9, 2.3.1.86
   H(+) + NADH(2-) + trans-Dodec-2-enoyl-[acp] <-> a dodecanoyl-[acp] + NAD(+)  (intracellular)
   Genes: CGSHiGG_02410

27. Dodecanoyl-[acyl-carrier protein]: malonyl-CoA C-acyltransferase(decarboxylating, oxoacyl- and enoyl-reducing and thioester-hydrolysing), EC 1.3.1.10, 2.3.1.85
   H(+) + trans-Dodec-2-enoyl-[acp] + NADPH <-> NADP(+) + a dodecanoyl-[acp]  (intracellular)
   Genes: CGSHiGG_02410

28. Dodecanoyl-[acyl-carrier-protein] hydrolase, EC 3.1.2.14, 3.1.2.21
   H2O + a dodecanoyl-[acp] <-> H(+) + laurate + holo-[acyl-carrier protein]  (intracellular)

29. Decanoyl-[acyl-carrier protein]:malonyl-[acyl-carrier-protein] C-acyltransferase (decarboxylating), EC 2.3.1.179, 2.3.1.180, 2.3.1.41, 2.3.1.85, 2.3.1.86
   CO(2) + 3-Oxododecanoyl-[acp] + holo-[acyl-carrier protein] <-> decanoyl-[acyl-carrier protein] + carboxyacetyl-[acyl-carrier protein]  (intracellular)
   Genes: CGSHiGG_00290

30. Decanoyl-[acyl-carrier protein]:malonyl-CoA C-acyltransferase(decarboxylating, oxoacyl- and enoyl-reducing), EC 1.3.1.9, 2.3.1.86
   H(+) + NADH(2-) + trans-Dec-2-enoyl-[acp] <-> decanoyl-[acyl-carrier protein] + NAD(+)  (intracellular)
   Genes: CGSHiGG_02410

31. Decanoyl-[acyl-carrier protein]:malonyl-CoA C-acyltransferase(decarboxylating, oxoacyl- and enoyl-reducing and thioester-hydrolysing), EC 1.3.1.10, 2.3.1.85
   H(+) + trans-Dec-2-enoyl-[acp] + NADPH <-> decanoyl-[acyl-carrier protein] + NADP(+)  (intracellular)
   Genes: CGSHiGG_02410

32. Octanoyl-[acyl-carrier protein]:malonyl-CoA C-acyltransferase(decarboxylating, oxoacyl- and enoyl-reducing and thioester-hydrolysing), EC 1.3.1.10, 2.3.1.85
   H(+) + trans-Oct-2-enoyl-[acp] + NADPH <-> NADP(+) + octanoyl-[acyl-carrier protein]  (intracellular)
   Genes: CGSHiGG_02410

33. Hexanoyl-[acyl-carrier protein]:oxoacyl- and enoyl-reducing and thioester-hydrolysing), EC 1.3.1.10, 2.3.1.85
   H(+) + trans-Hex-2-enoyl-[acp] + NADPH <-> Hexanoyl-[acp] + NADP(+)  (intracellular)
   Genes: CGSHiGG_02410

34. hexanoyl-[acyl-carrier protein]:malonyl-[acyl-carrier-protein] C-acyltransferase (decarboxylating), EC 2.3.1.179, 2.3.1.180, 2.3.1.41, 2.3.1.85, 2.3.1.86
   CO(2) + 3-Oxooctanoyl-[acp] + holo-[acyl-carrier protein] <-> carboxyacetyl-[acyl-carrier protein] + Hexanoyl-[acp]  (intracellular)
   Genes: CGSHiGG_00290

35. Hexanoyl-[acyl-carrier protein]:malonyl-CoA C-acyltransferase(decarboxylating, oxoacyl- and enoyl-reducing), EC 1.3.1.9, 2.3.1.86
   H(+) + NADH(2-) + trans-Hex-2-enoyl-[acp] <-> Hexanoyl-[acp] + NAD(+)  (intracellular)
   Genes: CGSHiGG_02410

36. Tetradecanoyl-[acyl-carrier protein]:malonyl-CoA C-acyltransferase(decarboxylating, oxoacyl- and enoyl-reducing), EC 1.3.1.9, 2.3.1.86
   H(+) + NADH(2-) + trans-Tetradec-2-enoyl-[acp] <-> myristoyl-[acyl-carrier protein] + NAD(+)  (intracellular)
   Genes: CGSHiGG_02410

37. Octanoyl-[acyl-carrier protein]:malonyl-CoA C-acyltransferase(decarboxylating, oxoacyl- and enoyl-reducing), EC 1.3.1.9, 2.3.1.86
   H(+) + NADH(2-) + trans-Oct-2-enoyl-[acp] <-> NAD(+) + octanoyl-[acyl-carrier protein]  (intracellular)
   Genes: CGSHiGG_02410

38. Butyryl-[acyl-carrier protein]:malonyl-CoA C-acyltransferase(decarboxylating, oxoacyl- and enoyl-reducing), EC 1.3.1.9, 2.3.1.86
   H(+) + NADH(2-) + But-2-enoyl-[acyl-carrier protein] <-> Butyryl-[acp] + NAD(+)  (intracellular)
   Genes: CGSHiGG_02410

39. butyryl-[acyl-carrier protein]:malonyl-[acyl-carrier-protein] C-acyltransferase (decarboxylating), EC 2.3.1.179, 2.3.1.180, 2.3.1.41, 2.3.1.85, 2.3.1.86
   CO(2) + 3-Oxohexanoyl-[acp] + holo-[acyl-carrier protein] <-> carboxyacetyl-[acyl-carrier protein] + Butyryl-[acp]  (intracellular)
   Genes: CGSHiGG_00290

40. Butyryl-[acyl-carrier protein]:malonyl-CoA C-acyltransferase(decarboxylating, oxoacyl- and enoyl-reducing and thioester-hydrolysing), EC 1.3.1.10
   H(+) + But-2-enoyl-[acyl-carrier protein] + NADPH <-> Butyryl-[acp] + NADP(+)  (intracellular)
   Genes: CGSHiGG_02410

41. Octanoyl-[acyl-carrier protein]:malonyl-[acyl-carrier-protein] C-acyltransferase (decarboxylating), EC 2.3.1.179, 2.3.1.180, 2.3.1.41, 2.3.1.85, 2.3.1.86
   CO(2) + 3-Oxodecanoyl-[acp] + holo-[acyl-carrier protein] <-> carboxyacetyl-[acyl-carrier protein] + octanoyl-[acyl-carrier protein]  (intracellular)
   Genes: CGSHiGG_00290

42. Malonyl-CoA:[acyl-carrier-protein] S-malonyltransferase, EC 2.3.1.0, 2.3.1.39, 2.3.1.85, 2.3.1.86
   CoA + carboxyacetyl-[acyl-carrier protein] <-> malonyl-CoA(5-) + holo-[acyl-carrier protein]  (intracellular)
   Genes: CGSHiGG_03375

43. Acetyl-CoA:carbon-dioxide ligase (ADP-forming), EC 6.4.1.2
   H(+) + malonyl-CoA(5-) + ADP + phosphate <-> acetyl-CoA(4-) + ATP + bicarbonate  (intracellular)
   Genes: CGSHiGG_01705 or CGSHiGG_08435 or CGSHiGG_08440

44. Palmitate:CoA ligase (AMP-forming), EC 6.2.1.12, 6.2.1.3
   diphosphate(3-) + AMP + palmitoyl-CoA <-> palmitate + CoA + ATP  (intracellular)
   Genes: CGSHiGG_02470 or MetaCyc_GJA4_418_MONOMER